Organism: Mus musculus
Category: Metabolite Pathway / Metabolic

## Reactions among these elements
1. Dihydroxyacetone phosphate + NADH => Glycerol 3-phosphate + NAD; catalysed by Glycerol-3-phosphate dehydrogenase [NAD(+)], cytoplasmic (Gpd1)
2. Heneicosanoyl-CoA + Glycerol 3-phosphate => Coenzyme A + LysoPA(21:0/0:0); catalysed by Glycerol-3-phosphate acyltransferase (Gpam)
3. LysoPA(21:0/0:0) + Nonadecanoyl-CoA => Coenzyme A + PA(21:0/19:0); catalysed by 1-Acyl-sn-glycerol-3-phosphate acyltransferase
4. PA(21:0/19:0) + Water => DG(21:0/19:0/0:0) + Phosphate; catalysed by Phosphatidate phosphatase
5. DG(21:0/19:0/0:0) + Decanoyl-CoA => TG(21:0/19:0/10:0) + Coenzyme A; catalysed by Diacylglycerol O-acyltransferase

## Proteins
Glycerol-3-phosphate dehydrogenase [NAD(+)], cytoplasmic (Gpd1, P13707); Glycerol-3-phosphate dehydrogenase [NAD(+)], cytoplasmic (Gpd1, Q5DTS5); Glycerol-3-phosphate acyltransferase; 1-acyl-sn-glycerol-3-phosphate acyltransferase

## Genes in the diagram
Gpam, Agpat1, Lpin1, Dgat1

## Metabolites
Coenzyme A; Decanoyl-CoA; DG(21:0/19:0/0:0); Dihydroxyacetone phosphate; Glycerol 3-phosphate; Heneicosanoyl-CoA; Hydrogen Ion; LysoPA(21:0/0:0); NAD; NADH; Nonadecanoyl-CoA; PA(21:0/19:0); Phosphate; TG(21:0/19:0/10:0); Water

## Description
A triglyceride (TG, triacylglycerol, TAG, or triacylglyceride) is an ester derived from glycerol and three fatty acids. Triglycerides are the main constituents of body fat in humans and other animals, as well as vegetable fat. They are also present in the blood to enable the bidirectional transference of adipose fat and blood glucose from the liver, and are a major component of human skin oils. (Wikipedia) De novo biosynthesis of triglycerides is also known as the phosphatidic acid pathway, and it is mainly associated with the liver and adipose tissue. All membrane-localized enzymes are coloured dark green in the image. First, dihydroxyacetone phosphate (or glycerone phosphate) from glycolysis is used by the cytosolic enzyme glycerol-3-phosphate dehydrogenase [NAD(+)] to synthesize sn-glycerol 3-phosphate. Second, the mitochondrial outer membrane enzyme glycerol-3-phosphate acyltransferase esterifies an acyl-group to the sn-1 position of sn-glycerol 3-phosphate to form 1-acyl-sn-glycerol 3-phosphate (lysophosphatidic acid or LPA). The next three steps are localized to the endoplasmic reticulum membrane. The enzyme 1-acyl-sn-glycerol-3-phosphate acyltransferase converts LPA into phosphatidic acid (1,2-diacyl-sn-glycerol 3-phosphate) by esterifying an acyl-group to the sn-2 position of the glycerol backbone. Next, magnesium-dependent phosphatidate phosphatase catalyzes the conversion of phosphatidic acid into diacylglycerol. Last, the enzyme diacylglycerol O-acyltransferase synthesizes triacylglycerol from diacylglycerol and a fatty acyl-CoA.

## References
PMID 3027100, PMID 3755721, PMID 3015943, PMID 1721057, PMID 16682971, PMID 16141072, PMID 9299423, PMID 14656967, PMID 15367102, PMID 11792863, PMID 11138012, PMID 9789033

Pathway: De Novo Triacylglycerol Biosynthesis TG(21:0/19:0/10:0) (SMP0139230)